Pathway: Peptidoglycan biosynthesis - Listeria monocytogenes WSLC1001 (serotype 1/2a)
KEGG pathway lmow00550
Organism: Listeria monocytogenes WSLC1001 (serotype 1/2a) (Prokaryotes > Bacteria > Bacilli > Listeria)
The steps and any description are KEGG's general ones. This genome's genes are matched to them by orthology.
Class: Metabolism > Glycan biosynthesis and metabolism

[Reactions]
UDP-N-acetyl-alpha-D-glucosamine => UDP-N-acetyl-3-(1-carboxyvinyl)-D-glucosamine. Phosphoenolpyruvate + UDP-N-acetyl-alpha-D-glucosamine <=> UDP-N-acetyl-3-(1-carboxyvinyl)-D-glucosamine + Orthophosphate (R00660, EC 2.5.1.7). Catalysed by UDP-N-acetylglucosamine 1-carboxyvinyltransferase: AX10_06700, AX10_06830.
UDP-N-acetyl-3-(1-carboxyvinyl)-D-glucosamine => UDP-N-acetylmuramate. UDP-N-acetylmuramate + NAD+ <=> UDP-N-acetyl-3-(1-carboxyvinyl)-D-glucosamine + NADH + H+ (R03191, EC 1.3.1.98). Catalysed by UDP-N-acetylmuramate dehydrogenase: murB (AX10_01180).
UDP-N-acetylmuramate => UDP-N-acetylmuramoyl-L-alanine. ATP + UDP-N-acetylmuramate + L-Alanine <=> ADP + Orthophosphate + UDP-N-acetylmuramoyl-L-alanine (R03193, EC 6.3.2.8). Catalysed by UDP-N-acetylmuramate--alanine ligase: AX10_02115.
UDP-N-acetylmuramoyl-L-alanine => UDP-N-acetylmuramoyl-L-alanyl-D-glutamate. ATP + UDP-N-acetylmuramoyl-L-alanine + D-Glutamate <=> ADP + Orthophosphate + UDP-N-acetylmuramoyl-L-alanyl-D-glutamate (R02783, EC 6.3.2.9). Catalysed by UDP-N-acetylmuramoylalanine--D-glutamate ligase: murD (AX10_04420).
UDP-N-acetylmuramoyl-L-alanyl-gamma-D-glutamyl-L-lysine + D-Alanyl-D-alanine => UDPMurNAc(oyl-L-Ala-D-gamma-Glu-L-Lys-D-Ala-D-Ala). ATP + UDP-N-acetylmuramoyl-L-alanyl-gamma-D-glutamyl-L-lysine + D-Alanyl-D-alanine <=> ADP + Orthophosphate + UDPMurNAc(oyl-L-Ala-D-gamma-Glu-L-Lys-D-Ala-D-Ala) (R04573, EC 6.3.2.10). Catalysed by UDP-N-acetylmuramoyl-tripeptide--D-alanyl-D-alanine ligase: AX10_12810.
UDPMurNAc(oyl-L-Ala-D-gamma-Glu-L-Lys-D-Ala-D-Ala) + di-trans,poly-cis-Undecaprenyl phosphate => MurAc(oyl-L-Ala-D-gamma-Glu-L-Lys-D-Ala-D-Ala)-diphospho-undecaprenol. UDPMurNAc(oyl-L-Ala-D-gamma-Glu-L-Lys-D-Ala-D-Ala) + di-trans,poly-cis-Undecaprenyl phosphate <=> UMP + MurAc(oyl-L-Ala-D-gamma-Glu-L-Lys-D-Ala-D-Ala)-diphospho-undecaprenol (R05629, EC 2.7.8.13). Catalysed by phospho-N-acetylmuramoyl-pentapeptide-transferase: AX10_04425.
MurAc(oyl-L-Ala-D-gamma-Glu-L-Lys-D-Ala-D-Ala)-diphospho-undecaprenol => Undecaprenyl-diphospho-N-acetylmuramoyl-(N-acetylglucosamine)-L-alanyl-gamma-D-glutamyl-L-lysyl-D-alanyl-D-alanine. MurAc(oyl-L-Ala-D-gamma-Glu-L-Lys-D-Ala-D-Ala)-diphospho-undecaprenol + UDP-N-acetyl-alpha-D-glucosamine <=> Undecaprenyl-diphospho-N-acetylmuramoyl-(N-acetylglucosamine)-L-alanyl-gamma-D-glutamyl-L-lysyl-D-alanyl-D-alanine + UDP (R05662, EC 2.4.1.227). Catalysed by UDP-N-acetylglucosamine--N-acetylmuramyl-(pentapeptide) pyrophosphoryl-undecaprenol N-acetylglucosamine transferase: AX10_04415.
UDP-N-acetylmuramoyl-L-alanyl-D-glutamate => UDP-N-acetylmuramoyl-L-alanyl-gamma-D-glutamyl-meso-2,6-diaminopimelate. ATP + UDP-N-acetylmuramoyl-L-alanyl-D-glutamate + meso-2,6-Diaminoheptanedioate <=> ADP + Orthophosphate + UDP-N-acetylmuramoyl-L-alanyl-gamma-D-glutamyl-meso-2,6-diaminopimelate (R02788, EC 6.3.2.13). Catalysed by UDP-N-acetylmuramoyl-L-alanyl-D-glutamate--2,6-diaminopimelate ligase: AX10_04430.
UDP-N-acetylmuramoyl-L-alanyl-gamma-D-glutamyl-meso-2,6-diaminopimelate + D-Alanyl-D-alanine => UDP-N-acetylmuramoyl-L-alanyl-D-glutamyl-6-carboxy-L-lysyl-D-alanyl-D-alanine. ATP + UDP-N-acetylmuramoyl-L-alanyl-gamma-D-glutamyl-meso-2,6-diaminopimelate + D-Alanyl-D-alanine <=> ADP + Orthophosphate + UDP-N-acetylmuramoyl-L-alanyl-D-glutamyl-6-carboxy-L-lysyl-D-alanyl-D-alanine (R04617, EC 6.3.2.10). Catalysed by UDP-N-acetylmuramoyl-tripeptide--D-alanyl-D-alanine ligase: AX10_12810.
UDP-N-acetylmuramoyl-L-alanyl-D-glutamyl-6-carboxy-L-lysyl-D-alanyl-D-alanine + di-trans,poly-cis-Undecaprenyl phosphate => Undecaprenyl-diphospho-N-acetylmuramoyl-L-alanyl-D-glutamyl-meso-2,6-diaminopimeloyl-D-alanyl-D-alanine. UDP-N-acetylmuramoyl-L-alanyl-D-glutamyl-6-carboxy-L-lysyl-D-alanyl-D-alanine + di-trans,poly-cis-Undecaprenyl phosphate <=> UMP + Undecaprenyl-diphospho-N-acetylmuramoyl-L-alanyl-D-glutamyl-meso-2,6-diaminopimeloyl-D-alanyl-D-alanine (R05630, EC 2.7.8.13). Catalysed by phospho-N-acetylmuramoyl-pentapeptide-transferase: AX10_04425.
Undecaprenyl-diphospho-N-acetylmuramoyl-L-alanyl-D-glutamyl-meso-2,6-diaminopimeloyl-D-alanyl-D-alanine => Undecaprenyl-diphospho-N-acetylmuramoyl-(N-acetylglucosamine)-L-alanyl-D-glutamyl-meso-2,6-diaminopimeloyl-D-alanyl-D-alanine. Undecaprenyl-diphospho-N-acetylmuramoyl-L-alanyl-D-glutamyl-meso-2,6-diaminopimeloyl-D-alanyl-D-alanine + UDP-N-acetyl-alpha-D-glucosamine <=> Undecaprenyl-diphospho-N-acetylmuramoyl-(N-acetylglucosamine)-L-alanyl-D-glutamyl-meso-2,6-diaminopimeloyl-D-alanyl-D-alanine + UDP (R05032, EC 2.4.1.227). Catalysed by UDP-N-acetylglucosamine--N-acetylmuramyl-(pentapeptide) pyrophosphoryl-undecaprenol N-acetylglucosamine transferase: AX10_04415.
UDP-N-acetyl-3-(1-carboxyvinyl)-D-glucosamine => UDP-N-acetylmuramate. UDP-N-acetylmuramate + NADP+ <=> UDP-N-acetyl-3-(1-carboxyvinyl)-D-glucosamine + NADPH + H+ (R03192, EC 1.3.1.98). Catalysed by UDP-N-acetylmuramate dehydrogenase: murB.
D-Alanine <=> D-Alanyl-D-alanine. ATP + 2 D-Alanine <=> ADP + Orthophosphate + D-Alanyl-D-alanine (R01150, EC 6.3.2.4). Catalysed by D-alanine-D-alanine ligase: ddl (AX10_12805).
di-trans,poly-cis-Undecaprenol => di-trans,poly-cis-Undecaprenyl phosphate. ATP + di-trans,poly-cis-Undecaprenol <=> ADP + di-trans,poly-cis-Undecaprenyl phosphate (R05626, EC 2.7.1.66). Catalysed by undecaprenol kinase: AX10_01400.
trans,trans-Farnesyl diphosphate => di-trans,poly-cis-Undecaprenyl diphosphate. trans,trans-Farnesyl diphosphate + 8 Isopentenyl diphosphate <=> di-trans,poly-cis-Undecaprenyl diphosphate + 8 Diphosphate (R06447, EC 2.5.1.31). Catalysed by undecaprenyl diphosphate synthase: AX10_00650.
di-trans,poly-cis-Undecaprenyl diphosphate => di-trans,poly-cis-Undecaprenyl phosphate. di-trans,poly-cis-Undecaprenyl diphosphate + H2O <=> di-trans,poly-cis-Undecaprenyl phosphate + Orthophosphate (R05627, EC 3.6.1.27). Catalysed by undecaprenyl-diphosphatase: AX10_02205, AX10_04325.

[Other genes on the map]
AX10_03700: penicillin-binding protein [K05366; EC 2.4.99.28, 3.4.16.4]
AX10_05440: penicillin-binding protein [K12555; EC 2.4.99.28, 3.4.16.4]
AX10_04435: penicillin-binding protein 2B [K08724]
AX10_01270: hypothetical protein [K21465]
AX10_07945: D-alanyl-D-alanine carboxypeptidase [K07258; EC 3.4.16.4]
AX10_03510: D-alanyl-D-alanine carboxypeptidase [K07260; EC 3.4.17.14]
